Glyoxylate and dicarboxylate metabolism in Yersinia enterocolitica IP2222
Subsystem of AGORA2 Yersinia enterocolitica IP2222, a genome-scale metabolic model of Yersinia enterocolitica IP2222, version 2.01. It holds 10 reactions and 17 genes.

1. Formate Dehydrogenase (FDH), EC 1.2.1.2
   Formate + NAD+ => CO2 + NADH  (cytosol)
   Genes: YEPO36_RS09310 or YEPO36_RS19100 or YEPO36_RS19085 or YEPO36_RS19090 or YEPO36_RS19105

2. Formamide hydro-lyase (FORAHL)
   Formamide <=> hydrogen cyanide + H2O  (cytosol)
   Genes: YEPO36_RS11240

3. Glyoxylate synthase, reversible (GLXS), EC 2.3.3.9
   CoA + H+ + L-malate <=> Acetyl-CoA + glyoxylate + H2O  (cytosol)
   Genes: YEPO36_RS00015

4. Glyoxylate Oxidase (GLXO1)
   glyoxylate + H2O + NAD+ => 2 H+ + NADH + oxalate(2-)  (cytosol)
   Genes: WP_005162909.1 or WP_019080994.1

5. Glycolate dehydrogenase (NAD) (GLYCLTDx), EC 1.1.1.26
   glyoxylate + H+ + NADH => glycolate + NAD+  (cytosol)
   Genes: (YEPO36_RS10125 and YEPO36_RS10125) or YEPO36_RS10125

6. Glycolate Dehydrogenase (NADP) (GLYCLTDy), EC 1.1.1.79
   glyoxylate + H+ + NADPH => glycolate + NADP+  (cytosol)
   Genes: YEPO36_RS10125 and YEPO36_RS10125

7. Glycerate Kinase (GLYCK2), EC 2.7.1.165, 2.7.1.31
   ATP + D-glycerate => D-Glycerate 2-phosphate + ADP + H+  (cytosol)
   Genes: YEPO36_RS08525 or WP_019083065.1

8. lacaldehyde reductase (S-propane-1,2-diol forming) (LCARS), EC 1.1.1.77
   H+ + (S)-lactaldehyde + NADH <=> (S)-propane-1,2-diol + NAD+  (cytosol)
   Genes: (WP_026018303.1 or YEPO36_RS16140) or (YEPO36_RS16140 or WP_026018303.1)

9. Phosphoglycolate Phosphatase (PGLYCP), EC 3.1.3.18
   2-phosphonatoglycolate(3-) + H2O => glycolate + phosphate  (cytosol)
   Genes: WP_019084083.1 or YEPO36_RS18245

10. (R,R)-Tartrate epimerase (TARTRE)
   L-tartrate <=> meso-Tartrate  (cytosol)
   Genes: WP_019082569.1